Lactobacillus casei strain P3 (Tjmoutinho/Lactobacillus): Methane metabolism
Organism: Lacticaseibacillus casei
3 reactions and 8 genes.
The model file names no subsystems; reactions are grouped by the subsystem or pathway that their identifiers have in BiGG, VMH, KEGG or MetaCyc, so a group may be only a fragment of its pathway.

- ATP + D-fructose-6-phosphate ⇌ ADP + H+ + D-fructose-1,6-bisphosphate in the cytosol. ATP:D-fructose-6-phosphate 1-phosphotransferase (EC 2.7.1.11), encoded by 1582__SBML_DOThSBML_DOT__peg_._311 or 1582__SBML_DOThSBML_DOT__peg_._151.
- H2O + D-fructose-1,6-bisphosphate → Phosphate + D-fructose-6-phosphate in the cytosol. D-Fructose-1,6-bisphosphate 1-phosphohydrolase (EC 3.1.3.11), encoded by 1582__SBML_DOThSBML_DOT__peg_._1370 or 1582__SBML_DOThSBML_DOT__peg_._152.
- D-fructose-1,6-bisphosphate ⇌ Glycerone-phosphate + Glyceraldehyde3-phosphate in the cytosol. D-fructose-1,6-bisphosphate D-glyceraldehyde-3-phosphate-lyase (glycerone-phosphate-forming) (EC 4.1.2.13), encoded by 1582__SBML_DOThSBML_DOT__peg_._1069 or 1582__SBML_DOThSBML_DOT__peg_._3006 or 1582__SBML_DOThSBML_DOT__peg_._790 or 1582__SBML_DOThSBML_DOT__peg_._954.

Genes: 1582__SBML_DOThSBML_DOT__peg_._311, 1582__SBML_DOThSBML_DOT__peg_._151, 1582__SBML_DOThSBML_DOT__peg_._1370, 1582__SBML_DOThSBML_DOT__peg_._152, 1582__SBML_DOThSBML_DOT__peg_._1069, 1582__SBML_DOThSBML_DOT__peg_._3006, 1582__SBML_DOThSBML_DOT__peg_._790, 1582__SBML_DOThSBML_DOT__peg_._954